# Cardiolipin Biosynthesis CL(a-13:0/a-15:0/i-21:0/i-16:0)[rac] (SMP0591074)

Organism: Rattus norvegicus
Category: Metabolite Pathway / Metabolic
Propagated by homology from SMP0360991

## Description
Cardiolipin (CL) is an important component of the inner mitochondrial membrane where it constitutes about 20% of the total lipid composition. It is essential for the optimal function of numerous enzymes that are involved in mitochondrial energy metabolism (Wikipedia). Cardiolipin biosynthesis occurs mainly in the mitochondria, but there also exists an alternative synthesis route for CDP-diacylglycerol that takes place in the endoplasmic reticulum. This second route may supplement this pathway. All membrane-localized enzymes are coloured dark green in the image. First, dihydroxyacetone phosphate (or glycerone phosphate) from glycolysis is used by the cytosolic enzyme glycerol-3-phosphate dehydrogenase [NAD(+)] to synthesize sn-glycerol 3-phosphate. Second, the mitochondrial outer membrane enzyme glycerol-3-phosphate acyltransferase esterifies an acyl-group to the sn-1 position of sn-glycerol 3-phosphate to form 1-acyl-sn-glycerol 3-phosphate (lysophosphatidic acid or LPA). Third, the enzyme 1-acyl-sn-glycerol-3-phosphate acyltransferase converts LPA into phosphatidic acid (PA or 1,2-diacyl-sn-glycerol 3-phosphate) by esterifying an acyl-group to the sn-2 position of the glycerol backbone. PA is then transferred to the inner mitochondrial membrane to continue cardiolipin synthesis. Fourth, magnesium-dependent phosphatidate cytidylyltransferase catalyzes the conversion of PA into CDP-diacylglycerol. Fifth, CDP-diacylglycerol--glycerol-3-phosphate 3-phosphatidyltransferase synthesizes phosphatidylglycerophosphate (PGP). Sixth, phosphatidylglycerophosphatase and protein-tyrosine phosphatase dephosphorylates PGP to form phosphatidylglycerol (PG). Last, cardiolipin synthase catalyzes the synthesis of cardiolipin by transferring a phosphatidyl group from a second CDP-diacylglycerol to PG. It requires a divalent metal cation cofactor.

## References
PMID 15057822, PMID 22673903, PMID 15489334, PMID 15632090